iJB785_no_zero_flux (pnnl-predictive-phenomics/syn_bmca): Galactoglycerolipid metabolism
Organism: an organism or community that the file does not name
14 reactions and 4 genes.
The model file names no subsystems; reactions are grouped by the subsystem or pathway that their identifiers have in BiGG, VMH, KEGG or MetaCyc, so a group may be only a fragment of its pathway.

- H+ + Nicotinamide adenine dinucleotide phosphate - reduced + O2 + Octadecanoyl-ACP (n-C18:0ACP) <-> 2 H2O + Nicotinamide adenine dinucleotide phosphate + Cis-octadec-9-enoyl-[acyl-carrier protein] ((9Z)-n-C18:1) in the cytosol. Stearoyl ACP delta-9 desaturase, encoded by SYNPCC7942_RS13015.
- H+ + Nicotinamide adenine dinucleotide phosphate - reduced + O2 + Palmitoyl-ACP (n-C16:0ACP) <-> 2 H2O + Cis-hexadec-9-enoyl-[acyl-carrier protein] (n-C16:1) + Nicotinamide adenine dinucleotide phosphate in the cytosol. Palmitoyl ACP delta-9 desaturase, encoded by SYNPCC7942_RS13015.
- 1,2-Diacyl-sn-glycerol (1-(9Z)-octadecenoyl,2-(9Z)-hexadecenoyl, 18:1(9Z)/16:1(9Z)) + UDPglucose -> 1,2-Diacyl-3-O-(beta-D-glucopyranosyl)-sn-glycerol(18:1(9Z)/16:1(9Z)) + H+ + UDP in the cytosol. Monoglucosyldiacylglycerol synthase(18:1(9Z)/16:1(9Z)), encoded by SYNPCC7942_RS05560.
- 1,2-Diacyl-3-O-(beta-D-glucopyranosyl)-sn-glycerol(18:1(9Z)/16:1(9Z)) -> Monogalactosyldiacylglycerol (1-(9Z)-octadecenoyl,2-(9Z)-hexadecenoyl, 18:1(9Z)/16:1(9Z)) in the cytosol. Monoglucosyldiacylglycerol epimerase(18:1(9Z)/16:1(9Z)), encoded by SYNPCC7942_RS04440.
- Monogalactosyldiacylglycerol (1-(9Z)-octadecenoyl,2-(9Z)-hexadecenoyl, 18:1(9Z)/16:1(9Z)) + UDPgalactose -> Digalactosyldiacylglycerol (1-(9Z)-octadecenoyl,2-(9Z)-hexadecenoyl, 18:1(9Z)/16:1(9Z)) + H+ + UDP in the cytosol. UDP-galactose-dependent DGDG synthase(18:1(9Z)/16:1(9Z)), encoded by SYNPCC7942_RS05065.
- 1,2-Diacyl-sn-glycerol (1-(9Z)-octadecenoyl,2-hexadecanoyl, 18:1(9Z)/16:0) + UDPglucose -> 1,2-Diacyl-3-O-(beta-D-glucopyranosyl)-sn-glycerol(18:1(9Z)/16:0) + H+ + UDP in the cytosol. Monoglucosyldiacylglycerol synthase(18:1(9Z)/16:0), encoded by SYNPCC7942_RS05560.
- 1,2-Diacyl-3-O-(beta-D-glucopyranosyl)-sn-glycerol(18:1(9Z)/16:0) -> Monogalactosyldiacylglycerol (1-(9Z)-octadecenoyl,2-hexadecanoyl, 18:1(9Z)/16:0) in the cytosol. Monoglucosyldiacylglycerol epimerase(18:1(9Z)/16:0), encoded by SYNPCC7942_RS04440.
- Monogalactosyldiacylglycerol (1-(9Z)-octadecenoyl,2-hexadecanoyl, 18:1(9Z)/16:0) + UDPgalactose -> Digalactosyl-diacylglycerol(18:1(9Z)/16:0) + H+ + UDP in the cytosol. UDP-galactose-dependent DGDG synthase(18:1(9Z)/16:0), encoded by SYNPCC7942_RS05065.
- 1,2-Diacyl-sn-glycerol(16:1(9Z)/16:0) + UDPglucose -> 1,2-Diacyl-3-O-(beta-D-glucopyranosyl)-sn-glycerol(16:1(9Z)/16:0) + H+ + UDP in the cytosol. Monoglucosyldiacylglycerol synthase(16:1(9Z)/16:0), encoded by SYNPCC7942_RS05560.
- 1,2-Diacyl-3-O-(beta-D-glucopyranosyl)-sn-glycerol(16:1(9Z)/16:0) -> 1,2-Diacyl-3-O-galactosyl-sn-glycerol(16:1(9Z)/16:0) in the cytosol. Monoglucosyldiacylglycerol epimerase(16:1(9Z)/16:0), encoded by SYNPCC7942_RS04440.
- 1,2-Diacyl-3-O-galactosyl-sn-glycerol(16:1(9Z)/16:0) + UDPgalactose -> Digalactosyl-diacylglycerol(16:1(9Z)/16:0) + H+ + UDP in the cytosol. UDP-galactose-dependent DGDG synthase(16:1(9Z)/16:0), encoded by SYNPCC7942_RS05065.
- 1,2-Diacyl-sn-glycerol (dihexadec-9-enoyl, n-C16:1) + UDPglucose -> 1,2-Diacyl-3-O-(beta-D-glucopyranosyl)-sn-glycerol(16:1(9Z)/16:1(9Z)) + H+ + UDP in the cytosol. Monoglucosyldiacylglycerol synthase(16:1(9Z)/16:1(9Z)), encoded by SYNPCC7942_RS05560.
- 1,2-Diacyl-3-O-(beta-D-glucopyranosyl)-sn-glycerol(16:1(9Z)/16:1(9Z)) -> 1,2-Diacyl-3-beta-D-galactosyl-sn-glycerol (n-C16 1) in the cytosol. Monoglucosyldiacylglycerol epimerase(16:1(9Z)/16:1(9Z)), encoded by SYNPCC7942_RS04440.
- 1,2-Diacyl-3-beta-D-galactosyl-sn-glycerol (n-C16 1) + UDPgalactose -> Digalactosyl-diacylglycerol(n-C16 1) + H+ + UDP in the cytosol. UDP-galactose-dependent DGDG synthase(16:1(9Z)/16:1(9Z)), encoded by SYNPCC7942_RS05065.